Thiamine metabolism in Actinomyces sp ICM39
Subsystem of AGORA2 Actinomyces sp ICM39, a genome-scale metabolic model of Actinomyces sp ICM39, version 2.01. It holds 3 reactions and 3 genes.

reaction | equation | compartment | EC | gene rule | PMID
THZPSN: thiazole phosphate synthesis | ATP + L-cysteine + 1-deoxy-D-xylulose 5-phosphate + L-tyrosine → 4-Hydroxy-benzyl alcohol + 4-Methyl-5-(2-phosphoethyl)-thiazole + L-alanine + AMP + CO2 + H2O + H+ + Diphosphate | cytosol | - | unknown gene and HMPREF1137_RS04470 and unknown genes and HMPREF1137_RS04350 | -
TMDPK: Thiamin Pyrophosphokinase (Ec 2.7.6.2) | ATP + Thiamin → AMP + H+ + Thiamine diphosphate | cytosol | 2.7.6.2 | - | -
TMPK: thiamine-phosphate kinase | ATP + Thiamin monophosphate → ADP + Thiamine diphosphate | cytosol | 2.7.4.16 | HMPREF1137_RS00805 | -